Alanine and Aspartate Metabolism in an organism or community that the file does not name
Subsystem of Recon2.2_FBC_trimmed_final (PhysiCelldFBA/dfba_sbml_models), a genome-scale metabolic model of an organism or community that the file does not name. It holds 12 reactions and 13 genes.
The model file names no subsystems; reactions are grouped by the subsystem or pathway that their identifiers have in BiGG, VMH, KEGG or MetaCyc, so a group may be only a fragment of its pathway.

1. alanine-glyoxylate transaminase (irreversible), mitochondrial, EC 2.6.1.44
   L-alanine + glyoxylate -> glycine + pyruvate  (mitochondrion)
   Genes: HGNC_14404 or HGNC_14412

2. alanine-glyoxylate transaminase (irreversible), (peroxisomal), EC 2.6.1.44
   L-alanine + glyoxylate -> glycine + pyruvate  (peroxisome)
   Genes: HGNC_341

3. alanine racemase, EC 5.1.1.1
   L-alanine -> D-alanine  (cytoplasm)

4. L-asparaginase (mitochondrial), EC 3.5.1.1, 3.5.1.38, 3.5.5.4
   L-asparagine + H2O -> L-aspartate(1-) + ammonium  (mitochondrion)
   Genes: HGNC_16448

5. aspartate N-acetyltransferase, mitochondrial, EC 2.3.1.17
   acetyl-CoA(4-) + L-aspartate(1-) -> N-acetyl-L-aspartate(2-) + coenzyme A(4-) + H+  (mitochondrion)

6. aspartate transaminase, EC 2.6.1.1
   2-oxoglutarate(2-) + L-aspartate(1-) <-> L-glutamate(1-) + oxaloacetate(2-)  (mitochondrion)
   Genes: HGNC_4433

7. N-Acetyl-L-aspartate amidohydrolase, EC 3.5.1.14, 3.5.1.15
   N-acetyl-L-aspartate(2-) + H2O -> acetate + L-aspartate(1-)  (cytoplasm)
   Genes: HGNC_24104 or HGNC_756

8. asparagine synthase (glutamine-hydrolysing), EC 6.3.5.4
   L-aspartate(1-) + ATP(4-) + L-glutamine + H2O -> AMP(2-) + L-asparagine + L-glutamate(1-) + H+ + diphosphate(3-)  (cytoplasm)
   Genes: HGNC_753

9. L-Asparagine amidohydrolase Alanine and aspartate metabolism / Cyanoamino acid metabolism / Nitrogen metabolism EC:3.5.1.1 EC:3.5.1.38
   L-asparagine + H2O -> L-aspartate(1-) + ammonium  (cytoplasm)
   Genes: HGNC_20123

10. aspartate transaminase, EC 2.6.1.1
   2-oxoglutarate(2-) + L-aspartate(1-) <-> L-glutamate(1-) + oxaloacetate(2-)  (cytoplasm)
   Genes: HGNC_4432

11. L-alanine transaminase, EC 2.6.1.2
   2-oxoglutarate(2-) + L-alanine <-> L-glutamate(1-) + pyruvate  (cytoplasm)
   Genes: HGNC_18062 or HGNC_4552

12. 2-Oxoglutaramate amidohydrolase Glutamate metabolism EC:3.5.1.3, EC 3.5.1.111
   2-oxoglutaramate + H2O -> 2-oxoglutarate(2-) + ammonium  (cytoplasm)
   Genes: HGNC_29878

Genes: HGNC_14404, HGNC_14412, HGNC_341, HGNC_18062, HGNC_4552, HGNC_16448, HGNC_753, HGNC_4432, HGNC_4433, HGNC_24104, HGNC_756, HGNC_29878, HGNC_20123